Pathway: Metabolic pathways - Cloacibacillus porcorum (part 2 of 6)
KEGG pathway cpor01100
Organism: Cloacibacillus porcorum (Prokaryotes > Bacteria > Synergistota > Cloacibacillus)
Projected from a reference pathway through KEGG orthologs, so not all of it need apply to this organism.

## De novo purine biosynthesis, PRPP + glutamine => IMP (module M00048, partly present)
1) 5-Phospho-alpha-D-ribose 1-diphosphate + L-Glutamine <=> 5-Phosphoribosylamine. 5-Phosphoribosylamine + Diphosphate + L-Glutamate <=> L-Glutamine + 5-Phospho-alpha-D-ribose 1-diphosphate + H2O (R01072, EC 2.4.2.14). Catalysed by amidophosphoribosyltransferase: BED41_07270, BED41_07280.
2) 5-Phosphoribosylamine <=> 5'-Phosphoribosylglycinamide. ATP + 5-Phosphoribosylamine + Glycine <=> ADP + Orthophosphate + 5'-Phosphoribosylglycinamide (R04144, EC 6.3.4.13). Catalysed by phosphoribosylamine---glycine ligase: BED41_07250.
3) 5'-Phosphoribosylglycinamide <=> 5'-Phosphoribosyl-N-formylglycinamide. 10-Formyltetrahydrofolate + 5'-Phosphoribosylglycinamide <=> Tetrahydrofolate + 5'-Phosphoribosyl-N-formylglycinamide (R04325, EC 2.1.2.2). Catalysed by phosphoribosylglycinamide formyltransferase 1: BED41_07260.
4) 5'-Phosphoribosyl-N-formylglycinamide <=> 2-(Formamido)-N1-(5'-phosphoribosyl)acetamidine. ATP + 5'-Phosphoribosyl-N-formylglycinamide + L-Glutamine + H2O <=> ADP + Orthophosphate + 2-(Formamido)-N1-(5'-phosphoribosyl)acetamidine + L-Glutamate (R04463, EC 6.3.5.3). Catalysed by phosphoribosylformylglycinamidine synthase subunit PurS: BED41_07295; phosphoribosylformylglycinamidine synthase subunit PurQ / glutaminase: BED41_07290; phosphoribosylformylglycinamidine synthase subunit PurL: BED41_07285.
5) 2-(Formamido)-N1-(5'-phosphoribosyl)acetamidine <=> Aminoimidazole ribotide. ATP + 2-(Formamido)-N1-(5'-phosphoribosyl)acetamidine <=> ADP + Orthophosphate + Aminoimidazole ribotide (R04208, EC 6.3.3.1). Catalysed by phosphoribosylformylglycinamidine cyclo-ligase: BED41_07265.
6) Aminoimidazole ribotide <=> 5-Carboxyamino-1-(5-phospho-D-ribosyl)imidazole. Reaction R07404. No gene is listed for this step.
7) 5-Carboxyamino-1-(5-phospho-D-ribosyl)imidazole <=> 1-(5-Phospho-D-ribosyl)-5-amino-4-imidazolecarboxylate (R07405, EC 5.4.99.18). Catalysed by 5-(carboxyamino)imidazole ribonucleotide mutase: BED41_07245.
8) 1-(5-Phospho-D-ribosyl)-5-amino-4-imidazolecarboxylate <=> 1-(5'-Phosphoribosyl)-5-amino-4-(N-succinocarboxamide)-imidazole. ATP + 1-(5-Phospho-D-ribosyl)-5-amino-4-imidazolecarboxylate + L-Aspartate <=> ADP + Orthophosphate + 1-(5'-Phosphoribosyl)-5-amino-4-(N-succinocarboxamide)-imidazole (R04591, EC 6.3.2.6). Catalysed by phosphoribosylaminoimidazole-succinocarboxamide synthase: BED41_07275.
9) 1-(5'-Phosphoribosyl)-5-amino-4-(N-succinocarboxamide)-imidazole <=> 1-(5'-Phosphoribosyl)-5-amino-4-imidazolecarboxamide. 1-(5'-Phosphoribosyl)-5-amino-4-(N-succinocarboxamide)-imidazole <=> Fumarate + 1-(5'-Phosphoribosyl)-5-amino-4-imidazolecarboxamide (R04559, EC 4.3.2.2). Catalysed by adenylosuccinate lyase: BED41_09515.
10) 1-(5'-Phosphoribosyl)-5-amino-4-imidazolecarboxamide <=> 1-(5'-Phosphoribosyl)-5-formamido-4-imidazolecarboxamide. 10-Formyltetrahydrofolate + 1-(5'-Phosphoribosyl)-5-amino-4-imidazolecarboxamide <=> Tetrahydrofolate + 1-(5'-Phosphoribosyl)-5-formamido-4-imidazolecarboxamide (R04560, EC 2.1.2.3). Catalysed by phosphoribosylaminoimidazolecarboxamide formyltransferase / IMP cyclohydrolase: BED41_07255.
11) 1-(5'-Phosphoribosyl)-5-formamido-4-imidazolecarboxamide <=> IMP. IMP + H2O <=> 1-(5'-Phosphoribosyl)-5-formamido-4-imidazolecarboxamide (R01127, EC 3.5.4.10). Catalysed by phosphoribosylaminoimidazolecarboxamide formyltransferase / IMP cyclohydrolase: BED41_07255.

## Reductive pentose phosphate cycle (Calvin cycle) (module M00165, partly present)
1) CO2 + D-Ribulose 1,5-bisphosphate <=> 3-Phospho-D-glycerate. Reaction R00024. No gene is listed for this step.
2) 3-Phospho-D-glycerate <=> 3-Phospho-D-glyceroyl phosphate. Reaction R01512 (BED41_07655), as in step 7 of module M00001.
3) 3-Phospho-D-glyceroyl phosphate <=> D-Glyceraldehyde 3-phosphate. Reaction R01061 (BED41_07650), as in step 6 of module M00001.
4) D-Glyceraldehyde 3-phosphate <=> Glycerone phosphate. Reaction R01015 (BED41_07660), as in step 5 of module M00001.
5) D-Glyceraldehyde 3-phosphate + Glycerone phosphate <=> D-Fructose 1,6-bisphosphate. Reaction R01068 (BED41_12205), as in step 4 of module M00001.
6) D-Fructose 1,6-bisphosphate <=> D-Fructose 6-phosphate. Reaction R00762 (BED41_09510), as in step 8 of module M00003.
7) D-Fructose 6-phosphate + D-Glyceraldehyde 3-phosphate <=> D-Erythrose 4-phosphate + D-Xylulose 5-phosphate (R01067, EC 2.2.1.1). Catalysed by transketolase: BED41_08590, BED41_08595, BED41_13150.
8) D-Erythrose 4-phosphate + Glycerone phosphate <=> Sedoheptulose 1,7-bisphosphate. Sedoheptulose 1,7-bisphosphate <=> Glycerone phosphate + D-Erythrose 4-phosphate (R01829, EC 4.1.2.13). Catalysed by fructose-bisphosphate aldolase, class II: BED41_12205.
9) From the product of step 7: D-Erythrose 4-phosphate + D-Fructose 6-phosphate <=> Sedoheptulose 7-phosphate + D-Glyceraldehyde 3-phosphate. Sedoheptulose 7-phosphate + D-Glyceraldehyde 3-phosphate <=> D-Erythrose 4-phosphate + D-Fructose 6-phosphate (R08575, EC 2.2.1.2). Catalysed by transaldolase: BED41_03240.
10) From the product of step 8: Sedoheptulose 1,7-bisphosphate <=> Sedoheptulose 7-phosphate. Reaction R01845. No gene is listed for this step.
11) Sedoheptulose 7-phosphate + D-Glyceraldehyde 3-phosphate <=> D-Ribose 5-phosphate + D-Xylulose 5-phosphate (R01641, EC 2.2.1.1). Catalysed by transketolase: BED41_08590, BED41_08595, BED41_13150.
12) D-Ribose 5-phosphate <=> D-Ribulose 5-phosphate. Reaction R01056. No gene is listed for this step.
13) From the product of step 11: D-Xylulose 5-phosphate <=> D-Ribulose 5-phosphate. D-Ribulose 5-phosphate <=> D-Xylulose 5-phosphate (R01529, EC 5.1.3.1). Catalysed by ribulose-phosphate 3-epimerase: BED41_13090.
14) D-Ribulose 5-phosphate <=> D-Ribulose 1,5-bisphosphate. Reaction R01523. No gene is listed for this step.

## KDO2-lipid A biosynthesis, Raetz pathway, LpxL-LpxM type (module M00060, partly present)
1) UDP-N-acetyl-alpha-D-glucosamine <=> UDP-3-O-(3-hydroxytetradecanoyl)-N-acetylglucosamine. (3R)-3-Hydroxytetradecanoyl-[acyl-carrier protein] + UDP-N-acetyl-alpha-D-glucosamine <=> Acyl-carrier protein + UDP-3-O-(3-hydroxytetradecanoyl)-N-acetylglucosamine (R04567, EC 2.3.1.129). Catalysed by UDP-N-acetylglucosamine acyltransferase: BED41_08235.
2) UDP-3-O-(3-hydroxytetradecanoyl)-N-acetylglucosamine <=> UDP-3-O-(3-hydroxytetradecanoyl)-D-glucosamine. UDP-3-O-(3-hydroxytetradecanoyl)-N-acetylglucosamine + H2O <=> UDP-3-O-(3-hydroxytetradecanoyl)-D-glucosamine + Acetate (R04587, EC 3.5.1.108). Catalysed by UDP-3-O-[3-hydroxymyristoyl] N-acetylglucosamine deacetylase: BED41_08245.
3) UDP-3-O-(3-hydroxytetradecanoyl)-D-glucosamine <=> UDP-2,3-bis(3-hydroxytetradecanoyl)glucosamine. UDP-3-O-(3-hydroxytetradecanoyl)-D-glucosamine + (3R)-3-Hydroxytetradecanoyl-[acyl-carrier protein] <=> UDP-2,3-bis(3-hydroxytetradecanoyl)glucosamine + Acyl-carrier protein (R04550, EC 2.3.1.191). Catalysed by UDP-3-O-[3-hydroxymyristoyl] glucosamine N-acyltransferase: BED41_08250.
4) UDP-2,3-bis(3-hydroxytetradecanoyl)glucosamine <=> Lipid X. UDP-2,3-bis(3-hydroxytetradecanoyl)glucosamine + H2O <=> UMP + Lipid X (R04549, EC 3.6.1.54). Catalysed by UDP-2,3-diacylglucosamine hydrolase: BED41_13240.
5) UDP-2,3-bis(3-hydroxytetradecanoyl)glucosamine + Lipid X <=> Lipid A disaccharide. UDP-2,3-bis(3-hydroxytetradecanoyl)glucosamine + Lipid X <=> UDP + Lipid A disaccharide (R04606, EC 2.4.1.182). Catalysed by lipid-A-disaccharide synthase: BED41_13245.
6) Lipid A disaccharide <=> 2,3,2'3'-Tetrakis(3-hydroxytetradecanoyl)-D-glucosaminyl-1,6-beta-D-glucosamine 1,4'-bisphosphate. ATP + Lipid A disaccharide <=> ADP + 2,3,2'3'-Tetrakis(3-hydroxytetradecanoyl)-D-glucosaminyl-1,6-beta-D-glucosamine 1,4'-bisphosphate (R04657, EC 2.7.1.130). Catalysed by tetraacyldisaccharide 4'-kinase: BED41_13255.
7) 2,3,2'3'-Tetrakis(3-hydroxytetradecanoyl)-D-glucosaminyl-1,6-beta-D-glucosamine 1,4'-bisphosphate <=> 3-Deoxy-D-manno-octulosonyl-lipid IV(A). 2,3,2'3'-Tetrakis(3-hydroxytetradecanoyl)-D-glucosaminyl-1,6-beta-D-glucosamine 1,4'-bisphosphate + CMP-3-deoxy-D-manno-octulosonate <=> 3-Deoxy-D-manno-octulosonyl-lipid IV(A) + CMP (R04658, EC 2.4.99.12). Catalysed by 3-deoxy-D-manno-octulosonic-acid transferase: BED41_13270.
8) 3-Deoxy-D-manno-octulosonyl-lipid IV(A) <=> KDO2-lipid IVA. 3-Deoxy-D-manno-octulosonyl-lipid IV(A) + CMP-3-deoxy-D-manno-octulosonate <=> KDO2-lipid IVA + CMP (R05074, EC 2.4.99.13). Catalysed by 3-deoxy-D-manno-octulosonic-acid transferase: BED41_13270.
9) KDO2-lipid IVA <=> Lauroyl-KDO2-lipid IV(A). Dodecanoyl-[acyl-carrier protein] + KDO2-lipid IVA <=> Lauroyl-KDO2-lipid IV(A) + Acyl-carrier protein (R05146, EC 2.3.1.241). Catalysed by Kdo2-lipid IVA lauroyltransferase/acyltransferase: BED41_01465.
10) Lauroyl-KDO2-lipid IV(A) <=> KDO2-lipid A. Reaction R05075. No gene is listed for this step.

## Cobalamin biosynthesis, cobyrinate a,c-diamide => cobalamin (module M00122, partly present)
1) Cob(II)yrinate a,c diamide <=> Adenosyl cobyrinate a,c diamide. 2 ATP + 2 Cob(II)yrinate a,c diamide + [Reduced NADPH---hemoprotein reductase] <=> 2 Triphosphate + 2 Adenosyl cobyrinate a,c diamide + [Oxidized NADPH---hemoprotein reductase] (R12184, EC 2.5.1.17). Catalysed by cob(I)alamin adenosyltransferase: BED41_04565; cob(I)alamin adenosyltransferase: BED41_02905, BED41_15445.
2) Adenosyl cobyrinate a,c diamide <=> Adenosyl cobyrinate hexaamide. Adenosyl cobyrinate a,c diamide + 4 L-Glutamine + 4 ATP + 4 H2O <=> Adenosyl cobyrinate hexaamide + 4 L-Glutamate + 4 Orthophosphate + 4 ADP (R05225, EC 6.3.5.10). Catalysed by adenosylcobyric acid synthase: BED41_15450.
3) Adenosyl cobyrinate hexaamide <=> Adenosyl cobinamide. ATP + Adenosyl cobyrinate hexaamide + (R)-1-Aminopropan-2-ol <=> ADP + Orthophosphate + Adenosyl cobinamide (R07302, EC 6.3.1.10). Catalysed by adenosylcobinamide-phosphate synthase: BED41_15340.
4) Adenosyl cobinamide <=> Adenosyl cobinamide phosphate. Adenosyl cobinamide + ATP <=> Adenosyl cobinamide phosphate + ADP (R05221, EC 2.7.1.156). Catalysed by adenosylcobinamide kinase / adenosylcobinamide-phosphate guanylyltransferase: BED41_02135. Alternatively: Adenosyl cobinamide + GTP <=> Adenosyl cobinamide phosphate + GDP (R06558, EC 2.7.1.156). Catalysed by adenosylcobinamide kinase / adenosylcobinamide-phosphate guanylyltransferase: BED41_02135.
- Alternative to steps 3-4: Adenosyl cobyrinate hexaamide <=> Adenosyl cobinamide phosphate. Adenosyl cobyrinate hexaamide + D-1-Aminopropan-2-ol O-phosphate + ATP <=> Adenosyl cobinamide phosphate + ADP + Orthophosphate (R06529, EC 6.3.1.10). Catalysed by adenosylcobinamide-phosphate synthase: BED41_15340.
5) Adenosyl cobinamide phosphate <=> Adenosine-GDP-cobinamide. Adenosyl cobinamide phosphate + GTP <=> Adenosine-GDP-cobinamide + Diphosphate (R05222, EC 2.7.7.62). Catalysed by adenosylcobinamide kinase / adenosylcobinamide-phosphate guanylyltransferase: BED41_02135.
6) New starting compound: Dimethylbenzimidazole <=> N1-(5-Phospho-alpha-D-ribosyl)-5,6-dimethylbenzimidazole. Reaction R04148. No gene is listed for this step.
7) N1-(5-Phospho-alpha-D-ribosyl)-5,6-dimethylbenzimidazole <=> alpha-Ribazole. N1-(5-Phospho-alpha-D-ribosyl)-5,6-dimethylbenzimidazole + H2O <=> alpha-Ribazole + Orthophosphate (R04594, EC 3.1.3.73). Catalysed by alpha-ribazole phosphatase: BED41_15350.
8) Adenosine-GDP-cobinamide + alpha-Ribazole <=> Cobamide coenzyme. Cobamide coenzyme + GMP <=> Adenosine-GDP-cobinamide + alpha-Ribazole (R05223, EC 2.7.8.26). Catalysed by adenosylcobinamide-GDP ribazoletransferase: BED41_02130.

## Riboflavin biosynthesis, plants and bacteria, GTP => riboflavin/FMN/FAD (module M00125, partly present)
1) GTP <=> 2,5-Diamino-6-(5-phospho-D-ribosylamino)pyrimidin-4(3H)-one. GTP + 4 H2O <=> Formate + 2,5-Diamino-6-(5-phospho-D-ribosylamino)pyrimidin-4(3H)-one + 2 Orthophosphate (R00425, EC 3.5.4.25). Catalysed by 3,4-dihydroxy 2-butanone 4-phosphate synthase / GTP cyclohydrolase II: BED41_09325.
2) 2,5-Diamino-6-(5-phospho-D-ribosylamino)pyrimidin-4(3H)-one <=> 5-Amino-6-(5'-phosphoribosylamino)uracil. 2,5-Diamino-6-(5-phospho-D-ribosylamino)pyrimidin-4(3H)-one + H2O <=> 5-Amino-6-(5'-phosphoribosylamino)uracil + Ammonia (R03459, EC 3.5.4.26). Catalysed by diaminohydroxyphosphoribosylaminopyrimidine deaminase / 5-amino-6-(5-phosphoribosylamino)uracil reductase: BED41_09335.
3) 5-Amino-6-(5'-phosphoribosylamino)uracil <=> 5-Amino-6-(5'-phospho-D-ribitylamino)uracil. 5-Amino-6-(5'-phospho-D-ribitylamino)uracil + NADP+ <=> 5-Amino-6-(5'-phosphoribosylamino)uracil + NADPH + H+ (R03458, EC 1.1.1.193). Catalysed by diaminohydroxyphosphoribosylaminopyrimidine deaminase / 5-amino-6-(5-phosphoribosylamino)uracil reductase: BED41_09335.
4) 5-Amino-6-(5'-phospho-D-ribitylamino)uracil <=> 5-Amino-6-(1-D-ribitylamino)uracil. Reaction R07280. No gene is listed for this step.
5) New starting compound: D-Ribulose 5-phosphate <=> L-3,4-Dihydroxybutan-2-one 4-phosphate. D-Ribulose 5-phosphate <=> L-3,4-Dihydroxybutan-2-one 4-phosphate + Formate (R07281, EC 4.1.99.12). Catalysed by 3,4-dihydroxy 2-butanone 4-phosphate synthase / GTP cyclohydrolase II: BED41_09325.
6) 5-Amino-6-(1-D-ribitylamino)uracil + L-3,4-Dihydroxybutan-2-one 4-phosphate <=> 6,7-Dimethyl-8-(D-ribityl)lumazine. 5-Amino-6-(1-D-ribitylamino)uracil + L-3,4-Dihydroxybutan-2-one 4-phosphate <=> 6,7-Dimethyl-8-(D-ribityl)lumazine + 2 H2O + Orthophosphate (R04457, EC 2.5.1.78). Catalysed by 6,7-dimethyl-8-ribityllumazine synthase: BED41_09320.
7) 6,7-Dimethyl-8-(D-ribityl)lumazine <=> Riboflavin. 2 6,7-Dimethyl-8-(D-ribityl)lumazine <=> Riboflavin + 5-Amino-6-(1-D-ribitylamino)uracil (R00066, EC 2.5.1.9). Catalysed by riboflavin synthase: BED41_09330.
8) Riboflavin <=> FMN. ATP + Riboflavin <=> ADP + FMN (R00549, EC 2.7.1.26). Catalysed by riboflavin kinase / FMN adenylyltransferase: BED41_06345.
9) FMN <=> FAD. ATP + FMN <=> Diphosphate + FAD (R00161, EC 2.7.7.2). Catalysed by riboflavin kinase / FMN adenylyltransferase: BED41_06345.

## Lysine biosynthesis, succinyl-DAP pathway, aspartate => lysine (module M00016, partly present)
1) L-Aspartate <=> 4-Phospho-L-aspartate. Reaction R00480 (BED41_07035), as in step 1 of module M00018.
2) 4-Phospho-L-aspartate <=> L-Aspartate 4-semialdehyde. Reaction R02291 (BED41_07040), as in step 2 of module M00018.
3) L-Aspartate 4-semialdehyde <=> (2S,4S)-4-Hydroxy-2,3,4,5-tetrahydrodipicolinate. L-Aspartate 4-semialdehyde + Pyruvate <=> (2S,4S)-4-Hydroxy-2,3,4,5-tetrahydrodipicolinate + H2O (R10147, EC 4.3.3.7). Catalysed by 4-hydroxy-tetrahydrodipicolinate synthase: BED41_00355.
4) (2S,4S)-4-Hydroxy-2,3,4,5-tetrahydrodipicolinate <=> 2,3,4,5-Tetrahydrodipicolinate. 2,3,4,5-Tetrahydrodipicolinate + NAD+ + H2O <=> (2S,4S)-4-Hydroxy-2,3,4,5-tetrahydrodipicolinate + NADH + H+ (R04198, EC 1.17.1.8). Catalysed by 4-hydroxy-tetrahydrodipicolinate reductase: BED41_02860. Alternatively: 2,3,4,5-Tetrahydrodipicolinate + NADP+ + H2O <=> (2S,4S)-4-Hydroxy-2,3,4,5-tetrahydrodipicolinate + NADPH + H+ (R04199, EC 1.17.1.8). Catalysed by 4-hydroxy-tetrahydrodipicolinate reductase: BED41_02860.
5) 2,3,4,5-Tetrahydrodipicolinate <=> N-Succinyl-2-L-amino-6-oxoheptanedioate. Reaction R04365. No gene is listed for this step.
6) N-Succinyl-2-L-amino-6-oxoheptanedioate <=> N-Succinyl-LL-2,6-diaminoheptanedioate. Reaction R04475. No gene is listed for this step.
7) N-Succinyl-LL-2,6-diaminoheptanedioate <=> LL-2,6-Diaminoheptanedioate. N-Succinyl-LL-2,6-diaminoheptanedioate + H2O <=> Succinate + LL-2,6-Diaminoheptanedioate (R02734, EC 3.5.1.18). Catalysed by succinyl-diaminopimelate desuccinylase: BED41_00405, BED41_03570, BED41_04385, BED41_13915, BED41_14320.
8) LL-2,6-Diaminoheptanedioate <=> meso-2,6-Diaminoheptanedioate (R02735, EC 5.1.1.7). Catalysed by diaminopimelate epimerase: BED41_09120, BED41_12445.
9) meso-2,6-Diaminoheptanedioate <=> L-Lysine. meso-2,6-Diaminoheptanedioate <=> L-Lysine + CO2 (R00451, EC 4.1.1.20). Catalysed by diaminopimelate decarboxylase: BED41_07390.

## Methionine biosynthesis, aspartate => homoserine => methionine (module M00017, partly present)
1) L-Aspartate <=> 4-Phospho-L-aspartate. Reaction R00480 (BED41_07035), as in step 1 of module M00018.
2) 4-Phospho-L-aspartate <=> L-Aspartate 4-semialdehyde. Reaction R02291 (BED41_07040), as in step 2 of module M00018.
3) L-Aspartate 4-semialdehyde <=> L-Homoserine. Reaction R01773 (BED41_00710, BED41_00780, BED41_11900), as in step 3 of module M00018. Alternatively: Reaction R01775 (BED41_00710, BED41_00780, BED41_11900), as in step 3 of module M00018.
4) L-Homoserine <=> O-Succinyl-L-homoserine. Succinyl-CoA + L-Homoserine <=> CoA + O-Succinyl-L-homoserine (R01777, EC 2.3.1.46). Catalysed by homoserine O-acetyltransferase/O-succinyltransferase: BED41_15495.
5) O-Succinyl-L-homoserine <=> L-Cystathionine. Reaction R03260. No gene is listed for this step.
6) From the product of step 3: L-Homoserine <=> O-Phospho-L-homoserine. Reaction R01771 (BED41_07030), as in step 4 of module M00018.
7) O-Phospho-L-homoserine <=> L-Cystathionine. Reaction R13363. No gene is listed for this step.
8) L-Cystathionine <=> L-Homocysteine. L-Cystathionine + H2O <=> L-Homocysteine + Ammonia + Pyruvate (R01286, EC 4.4.1.13). Catalysed by cysteine-S-conjugate beta-lyase: BED41_03065.
9) L-Homocysteine <=> L-Methionine. 5-Methyltetrahydrofolate + L-Homocysteine <=> Tetrahydrofolate + L-Methionine (R00946, EC 2.1.1.13). Catalysed by 5-methyltetrahydrofolate--homocysteine methyltransferase: BED41_02110.

## C5 isoprenoid biosynthesis, non-mevalonate pathway (module M00096, partly present)
1) D-Glyceraldehyde 3-phosphate + Pyruvate <=> 1-Deoxy-D-xylulose 5-phosphate. Pyruvate + D-Glyceraldehyde 3-phosphate <=> 1-Deoxy-D-xylulose 5-phosphate + CO2 (R05636, EC 2.2.1.7). Catalysed by 1-deoxy-D-xylulose-5-phosphate synthase: BED41_07755.
2) 1-Deoxy-D-xylulose 5-phosphate <=> 2-C-Methyl-D-erythritol 4-phosphate. 2-C-Methyl-D-erythritol 4-phosphate + NADP+ <=> 1-Deoxy-D-xylulose 5-phosphate + NADPH + H+ (R05688, EC 1.1.1.267). Catalysed by 1-deoxy-D-xylulose-5-phosphate reductoisomerase: BED41_07980.
3) 2-C-Methyl-D-erythritol 4-phosphate <=> 4-(Cytidine 5'-diphospho)-2-C-methyl-D-erythritol. 2-C-Methyl-D-erythritol 4-phosphate + CTP <=> 4-(Cytidine 5'-diphospho)-2-C-methyl-D-erythritol + Diphosphate (R05633, EC 2.7.7.60). Catalysed by 2-C-methyl-D-erythritol 4-phosphate cytidylyltransferase / 2-C-methyl-D-erythritol 2,4-cyclodiphosphate synthase: BED41_09290.
4) 4-(Cytidine 5'-diphospho)-2-C-methyl-D-erythritol <=> 2-Phospho-4-(cytidine 5'-diphospho)-2-C-methyl-D-erythritol. 4-(Cytidine 5'-diphospho)-2-C-methyl-D-erythritol + ATP <=> 2-Phospho-4-(cytidine 5'-diphospho)-2-C-methyl-D-erythritol + ADP (R05634, EC 2.7.1.148). Catalysed by 4-diphosphocytidyl-2-C-methyl-D-erythritol kinase: BED41_06085.
5) 2-Phospho-4-(cytidine 5'-diphospho)-2-C-methyl-D-erythritol <=> 2-C-Methyl-D-erythritol 2,4-cyclodiphosphate. 2-Phospho-4-(cytidine 5'-diphospho)-2-C-methyl-D-erythritol <=> 2-C-Methyl-D-erythritol 2,4-cyclodiphosphate + CMP (R05637, EC 4.6.1.12). Catalysed by 2-C-methyl-D-erythritol 4-phosphate cytidylyltransferase / 2-C-methyl-D-erythritol 2,4-cyclodiphosphate synthase: BED41_09290.
6) 2-C-Methyl-D-erythritol 2,4-cyclodiphosphate <=> 1-Hydroxy-2-methyl-2-butenyl 4-diphosphate. 2-C-Methyl-D-erythritol 2,4-cyclodiphosphate + 2 Reduced ferredoxin <=> 1-Hydroxy-2-methyl-2-butenyl 4-diphosphate + H2O + 2 Oxidized ferredoxin (R08689, EC 1.17.7.1). Catalysed by (E)-4-hydroxy-3-methylbut-2-enyl-diphosphate synthase: BED41_07970. Alternatively: 1-Hydroxy-2-methyl-2-butenyl 4-diphosphate + H2O + Oxidized flavodoxin <=> 2-C-Methyl-D-erythritol 2,4-cyclodiphosphate + Reduced flavodoxin (R10859, EC 1.17.7.3). Catalysed by (E)-4-hydroxy-3-methylbut-2-enyl-diphosphate synthase: BED41_07970.
7) 1-Hydroxy-2-methyl-2-butenyl 4-diphosphate <=> Isopentenyl diphosphate. 1-Hydroxy-2-methyl-2-butenyl 4-diphosphate + 2 Reduced ferredoxin + 2 H+ <=> Isopentenyl diphosphate + 2 Oxidized ferredoxin + H2O (R05884, EC 1.17.7.4). Catalysed by 4-hydroxy-3-methylbut-2-en-1-yl diphosphate reductase: BED41_09620.
8) Isopentenyl diphosphate <=> Dimethylallyl diphosphate. Reaction R01123. No gene is listed for this step.

## Cobalamin biosynthesis, aerobic, uroporphyrinogen III => precorrin 2 => cobyrinate a,c-diamide (module M00925, partly present)
1) Uroporphyrinogen III <=> Precorrin 2. Reaction R03194 (BED41_15430), as in step 1 of module M00924.
2) Precorrin 2 <=> Precorrin 3A. S-Adenosyl-L-methionine + Precorrin 2 <=> S-Adenosyl-L-homocysteine + Precorrin 3A + H+ (R03948, EC 2.1.1.130). Catalysed by precorrin-2/cobalt-factor-2 C20-methyltransferase: BED41_15375.
3) Precorrin 3A <=> Precorrin 3B. Reaction R05217. No gene is listed for this step.
4) Precorrin 3B <=> Precorrin 4. S-Adenosyl-L-methionine + Precorrin 3B <=> S-Adenosyl-L-homocysteine + Precorrin 4 (R05180, EC 2.1.1.131). Catalysed by precorrin-3B C17-methyltransferase / cobalt-factor III methyltransferase: BED41_15415.
5) Precorrin 4 <=> Precorrin 5. S-Adenosyl-L-methionine + Precorrin 4 <=> S-Adenosyl-L-homocysteine + Precorrin 5 (R05181, EC 2.1.1.133). Catalysed by precorrin-4/cobalt-precorrin-4 C11-methyltransferase: BED41_15400.
6) Precorrin 5 <=> Precorrin 6X. Reaction R05219. No gene is listed for this step.
7) Precorrin 6X <=> Precorrin 6Y. Precorrin 6Y + NADP+ <=> Precorrin 6X + NADPH + H+ (R05150, EC 1.3.1.54). Catalysed by precorrin-6A/cobalt-precorrin-6A reductase: BED41_15420.
8) Precorrin 6Y <=> Precorrin 8X. 2 S-Adenosyl-L-methionine + Precorrin 6Y <=> 2 S-Adenosyl-L-homocysteine + Precorrin 8X + CO2 (R05149, EC 2.1.1.132). Catalysed by precorrin-6B C5,15-methyltransferase / cobalt-precorrin-6B C5,C15-methyltransferase: BED41_15395.
9) Precorrin 8X <=> Hydrogenobyrinate (R05177, EC 5.4.99.61). Catalysed by precorrin-8X/cobalt-precorrin-8 methylmutase: cbiC.
10) Hydrogenobyrinate <=> Hydrogenobyrinate a,c diamide. Hydrogenobyrinate + 2 L-Glutamine + 2 ATP + 2 H2O <=> Hydrogenobyrinate a,c diamide + 2 Orthophosphate + 2 L-Glutamate + 2 ADP (R05224, EC 6.3.5.9). Catalysed by cobyrinic acid a,c-diamide synthase: BED41_15455.
11) Hydrogenobyrinate a,c diamide <=> Cob(II)yrinate a,c diamide. Reaction R05227. No gene is listed for this step.

## Histidine biosynthesis, PRPP => histidine (module M00026, partly present)
1) 5-Phospho-alpha-D-ribose 1-diphosphate <=> 1-(5-Phospho-D-ribosyl)-ATP. 1-(5-Phospho-D-ribosyl)-ATP + Diphosphate <=> ATP + 5-Phospho-alpha-D-ribose 1-diphosphate (R01071, EC 2.4.2.17). Catalysed by ATP phosphoribosyltransferase: BED41_14805; ATP phosphoribosyltransferase regulatory subunit: BED41_14810.
2) 1-(5-Phospho-D-ribosyl)-ATP <=> Phosphoribosyl-AMP. 1-(5-Phospho-D-ribosyl)-ATP + H2O <=> Phosphoribosyl-AMP + Diphosphate (R04035, EC 3.6.1.31). Catalysed by phosphoribosyl-AMP cyclohydrolase / phosphoribosyl-ATP pyrophosphohydrolase: BED41_14790.
3) Phosphoribosyl-AMP <=> 5-(5-Phospho-D-ribosylaminoformimino)-1-(5-phosphoribosyl)-imidazole-4-carboxamide. Phosphoribosyl-AMP + H2O <=> 5-(5-Phospho-D-ribosylaminoformimino)-1-(5-phosphoribosyl)-imidazole-4-carboxamide (R04037, EC 3.5.4.19). Catalysed by phosphoribosyl-AMP cyclohydrolase / phosphoribosyl-ATP pyrophosphohydrolase: BED41_14790.
4) 5-(5-Phospho-D-ribosylaminoformimino)-1-(5-phosphoribosyl)-imidazole-4-carboxamide <=> N-(5'-Phospho-D-1'-ribulosylformimino)-5-amino-1-(5''-phospho-D-ribosyl)-4-imidazolecarboxamide (R04640, EC 5.3.1.16). Catalysed by phosphoribosylformimino-5-aminoimidazole carboxamide ribotide isomerase: BED41_14795.
5) N-(5'-Phospho-D-1'-ribulosylformimino)-5-amino-1-(5''-phospho-D-ribosyl)-4-imidazolecarboxamide <=> D-erythro-1-(Imidazol-4-yl)glycerol 3-phosphate. N-(5'-Phospho-D-1'-ribulosylformimino)-5-amino-1-(5''-phospho-D-ribosyl)-4-imidazolecarboxamide + L-Glutamine <=> D-erythro-1-(Imidazol-4-yl)glycerol 3-phosphate + 1-(5'-Phosphoribosyl)-5-amino-4-imidazolecarboxamide + L-Glutamate (R04558, EC 4.3.2.10). Catalysed by imidazole glycerol-phosphate synthase subunit HisF: BED41_14780; imidazole glycerol-phosphate synthase subunit HisH: BED41_14785.
6) D-erythro-1-(Imidazol-4-yl)glycerol 3-phosphate <=> 3-(Imidazol-4-yl)-2-oxopropyl phosphate. D-erythro-1-(Imidazol-4-yl)glycerol 3-phosphate <=> 3-(Imidazol-4-yl)-2-oxopropyl phosphate + H2O (R03457, EC 4.2.1.19). Catalysed by imidazoleglycerol-phosphate dehydratase: BED41_14800.
7) 3-(Imidazol-4-yl)-2-oxopropyl phosphate <=> L-Histidinol phosphate. L-Histidinol phosphate + 2-Oxoglutarate <=> 3-(Imidazol-4-yl)-2-oxopropyl phosphate + L-Glutamate (R03243, EC 2.6.1.9). Catalysed by histidinol-phosphate aminotransferase: BED41_14820.
8) L-Histidinol phosphate <=> L-Histidinol. Reaction R03013. No gene is listed for this step.
9) L-Histidinol <=> L-Histidinal. Reaction R03012. No gene is listed for this step.
10) L-Histidinal <=> L-Histidine. Reaction R01163. No gene is listed for this step.

## De novo pyrimidine biosynthesis, glutamine (+ PRPP) => UMP (module M00051, partly present)
1) L-Glutamine <=> Carbamoyl phosphate. 2 ATP + L-Glutamine + HCO3- + H2O <=> 2 ADP + Orthophosphate + L-Glutamate + Carbamoyl phosphate (R00575, EC 6.3.5.5). Catalysed by carbamoyl-phosphate synthase large subunit: BED41_05280; carbamoyl-phosphate synthase small subunit: BED41_05275.
2) Carbamoyl phosphate <=> N-Carbamoyl-L-aspartate. Carbamoyl phosphate + L-Aspartate <=> Orthophosphate + N-Carbamoyl-L-aspartate (R01397, EC 2.1.3.2). Catalysed by aspartate carbamoyltransferase catalytic subunit: BED41_09910, BED41_14275.
3) N-Carbamoyl-L-aspartate <=> (S)-Dihydroorotate. (S)-Dihydroorotate + H2O <=> N-Carbamoyl-L-aspartate (R01993, EC 3.5.2.3). Catalysed by dihydroorotase: BED41_09905.
4) (S)-Dihydroorotate <=> Orotate. (S)-Dihydroorotate + NAD+ <=> Orotate + H+ + NADH (R01869, EC 1.3.1.14). Catalysed by dihydroorotate dehydrogenase electron transfer subunit: BED41_10715; dihydroorotate dehydrogenase (NAD+) catalytic subunit: BED41_10710.
5) Orotate + 5-Phospho-alpha-D-ribose 1-diphosphate <=> Orotidine 5'-phosphate. Orotidine 5'-phosphate + Diphosphate <=> Orotate + 5-Phospho-alpha-D-ribose 1-diphosphate (R01870, EC 2.4.2.10). Catalysed by orotate phosphoribosyltransferase: BED41_09895.
6) Orotidine 5'-phosphate <=> UMP. Orotidine 5'-phosphate <=> UMP + CO2 (R00965, EC 4.1.1.23). Catalysed by orotidine-5'-phosphate decarboxylase: BED41_09900.

## Heme biosynthesis, plants and bacteria, glutamate => heme (module M00121, partly present)
1) L-Glutamate <=> L-Glutamyl-tRNA(Glu). tRNA(Glu) + L-Glutamate + ATP <=> L-Glutamyl-tRNA(Glu) + Diphosphate + AMP (R05578, EC 6.1.1.24). Catalysed by nondiscriminating glutamyl-tRNA synthetase: BED41_06525.
2) L-Glutamyl-tRNA(Glu) <=> (S)-4-Amino-5-oxopentanoate. L-Glutamyl-tRNA(Glu) + NADPH + H+ <=> (S)-4-Amino-5-oxopentanoate + tRNA(Glu) + NADP+ (R04109, EC 1.2.1.70). Catalysed by glutamyl-tRNA reductase: BED41_15410.
3) (S)-4-Amino-5-oxopentanoate <=> 5-Aminolevulinate. 5-Aminolevulinate <=> (S)-4-Amino-5-oxopentanoate (R02272, EC 5.4.3.8). Catalysed by glutamate-1-semialdehyde 2,1-aminomutase: BED41_15440.
4) 5-Aminolevulinate <=> Porphobilinogen. 2 5-Aminolevulinate <=> Porphobilinogen + 2 H2O (R00036, EC 4.2.1.24). Catalysed by porphobilinogen synthase: BED41_15435.
5) Porphobilinogen <=> Hydroxymethylbilane. 4 Porphobilinogen + H2O <=> Hydroxymethylbilane + 4 Ammonia (R00084, EC 2.5.1.61). Catalysed by hydroxymethylbilane synthase: BED41_15425.
6) Hydroxymethylbilane <=> Uroporphyrinogen III. Hydroxymethylbilane <=> Uroporphyrinogen III + H2O (R03165, EC 4.2.1.75). Catalysed by uroporphyrinogen III methyltransferase / synthase: BED41_15430.
7) Uroporphyrinogen III <=> Coproporphyrinogen III. Reaction R03197. No gene is listed for this step.
8) Coproporphyrinogen III <=> Protoporphyrinogen IX. Reaction R03220 or R06895. No gene is listed for this step.
9) Protoporphyrinogen IX <=> Protoporphyrin. Reaction R03222 or R09489 or R12605. No gene is listed for this step.
10) Protoporphyrin <=> Heme. Reaction R00310. No gene is listed for this step.

## Pimeloyl-ACP biosynthesis, BioC-BioH pathway, malonyl-ACP => pimeloyl-ACP (module M00572, partly present)
1) Malonyl-[acyl-carrier protein] <=> Malonyl-[acp] methyl ester. Reaction R09543. No gene is listed for this step.
2) Malonyl-[acp] methyl ester <=> 3-Ketoglutaryl-[acp] methyl ester. Malonyl-[acp] methyl ester + Malonyl-[acyl-carrier protein] <=> 3-Ketoglutaryl-[acp] methyl ester + CO2 + Acyl-carrier protein (R10115, EC 2.3.1.179). Catalysed by 3-oxoacyl-[acyl-carrier-protein] synthase II: BED41_06195.
3) 3-Ketoglutaryl-[acp] methyl ester <=> 3-Hydroxyglutaryl-[acp] methyl ester. 3-Ketoglutaryl-[acp] methyl ester + NADPH + H+ <=> 3-Hydroxyglutaryl-[acp] methyl ester + NADP+ (R10116, EC 1.1.1.100). Catalysed by 3-oxoacyl-[acyl-carrier protein] reductase: BED41_06185.
4) 3-Hydroxyglutaryl-[acp] methyl ester <=> Enoylglutaryl-[acp] methyl ester. 3-Hydroxyglutaryl-[acp] methyl ester <=> Enoylglutaryl-[acp] methyl ester + H2O (R10117, EC 4.2.1.59). Catalysed by 3-hydroxyacyl-[acyl-carrier-protein] dehydratase: BED41_08240.
5) Enoylglutaryl-[acp] methyl ester <=> Glutaryl-[acp] methyl ester. Reaction R10118. No gene is listed for this step.
